# De Novo Triacylglycerol Biosynthesis TG(18:0/18:2(9Z,12Z)/20:4(5Z,8Z,11Z,14Z)) (SMP0086079, PW087098)

Organism: Caenorhabditis elegans
Category: Metabolic

## Summary
A triglyceride (TG, triacylglycerol, TAG, or triacylglyceride) is an ester derived from glycerol and three fatty acids. Triglycerides are the main constituents of body fat in humans and other animals, as well as vegetable fat (Wikipedia). De novo biosynthesis of triglycerides is also known as the phosphatidic acid pathway. All membrane-localized enzymes are coloured dark green in the image. First, dihydroxyacetone phosphate (or glycerone phosphate) from glycolysis is used by the cytoplasmic enzyme glycerol-3-phosphate dehydrogenase [NAD(+)] to synthesize sn-glycerol 3-phosphate. Second, the mitochondrial outer membrane enzyme glycerol-3-phosphate acyltransferase esterifies an acyl-group to the sn-1 position of sn-glycerol 3-phosphate to form 1-acyl-sn-glycerol 3-phosphate (lysophosphatidic acid or LPA). The next three steps are localized to the endoplasmic reticulum membrane. The enzyme 1-acyl-sn-glycerol-3-phosphate acyltransferase converts LPA into phosphatidic acid (1,2-diacyl-sn-glycerol 3-phosphate) by esterifying an acyl-group to the sn-2 position of the glycerol backbone. Next, phosphatidate phosphatase catalyzes the conversion of phosphatidic acid into diacylglycerol. Last, the enzyme diacylglycerol O-acyltransferase synthesizes triacylglycerol from diacylglycerol and a fatty acyl-CoA.

## Reactions and transport
1. NADH + Dihydroxyacetone phosphate + Hydrogen Ion => NAD + Glycerol 3-phosphate; catalysed by Glycerol-3-phosphate dehydrogenase [NAD(+)], cytoplasmic (gpdh-2)
2. Stearoyl-CoA + Glycerol 3-phosphate => Coenzyme A + LPA(18:0/0:0); catalysed by Probable glycerol-3-phosphate acyltransferase, mitochondrial (acl-6)
3. Transport: LPA(18:0/0:0) [Mitochondrial Outer Membrane] => LPA(18:0/0:0) [Endoplasmic Reticulum Membrane]
4. Linoleoyl-CoA + LPA(18:0/0:0) => Coenzyme A + PA(18:0/18:2(9Z,12Z)); catalysed by Putative 1-acyl-sn-glycerol-3-phosphate acyltransferase acl-1 (acl-1)
5. Water + PA(18:0/18:2(9Z,12Z)) => DG(18:0/18:2(9Z,12Z)/0:0) + Phosphate; catalysed by LiPIN (Mammalian lipodystrophy associated) homolog (lpin-1)
6. DG(18:0/18:2(9Z,12Z)/0:0) + Arachidonyl-CoA => Coenzyme A + TG(18:0/18:2(9Z,12Z)/20:4(5Z,8Z,11Z,14Z))[iso6]; catalysed by O-acyltransferase (mboa-2)

## Linked pathways
Glycolysis via Dihydroxyacetone phosphate

## Proteins
Probable glycerol-3-phosphate dehydrogenase 2 (gpdh-2, P34517); O-acyltransferase (mboa-2, Q9NCE1); LiPIN (Mammalian lipodystrophy associated) homolog (lpin-1, Q9XXT5); Putative 1-acyl-sn-glycerol-3-phosphate acyltransferase acl-1 (acl-1, Q93841); Probable glycerol-3-phosphate acyltransferase, mitochondrial (acl-6, Q22949)

## Metabolites
Arachidonyl-CoA; Coenzyme A; DG(18:0/18:2(9Z,12Z)/0:0); Dihydroxyacetone phosphate; Glycerol 3-phosphate; Hydrogen Ion; LPA(18:0/0:0); Linoleoyl-CoA; NAD; NADH; PA(18:0/18:2(9Z,12Z)); Phosphate; Stearoyl-CoA; TG(18:0/18:2(9Z,12Z)/20:4(5Z,8Z,11Z,14Z))[iso6]; Water